Metabolism of xenobiotics by cytochrome P450 in Lactococcus lactis
Subsystem of 1358.1413 (emmamglass/ProbioticsAndWomensHealth), a genome-scale metabolic model of Lactococcus lactis. It holds 21 reactions and 5 genes.
The model file names no subsystems; reactions are grouped by the subsystem or pathway that their identifiers have in BiGG, VMH, KEGG or MetaCyc, so a group may be only a fragment of its pathway.
Gene identifiers with a prefix, such as lls:lilo_1790, appear to be sequence matches in KEGG and can belong to other species.

reaction | equation | compartment | EC | gene rule | PMID
rxn32682_c: Trichloroethanol:NAD+ oxidoreductase | Chloral hydrate + NADH + H+ <=> Trichloroethanol + H2O + NAD | cytosol | 1.1.1.1 | lls:lilo_1790 or llk:LLKF_1671 or reh:H16_B1699 | -
rxn16246_c: glutathione-S-transferase | 2,3-Epoxyaflatoxin B1 + GSH <=> Aflatoxin B1exo-8,9-epoxide-GSH | cytosol | 2.5.1.18 | sar:SAR0971 | -
rxn04895_c: 1,1-Dichloroethylene-Epoxide:Glutathione S-(Chloroepoxyethyl)Transferase [2-(S-Glutathionyl)Acetyl-Chloride-Forming] | 2,2-Dichlorooxirane + GSH <=> 2-(S-Glutathionyl)acetyl chloride + H+ + Cl- | cytosol | 2.5.1.18 | sar:SAR0971 | -
rxn04903_c: Trichloroethene:Glutathione S-(1,2-Dichlorovinyl)Transferase | TCE + GSH <=> DCVG + H+ + Cl- | cytosol | 2.5.1.18 | sar:SAR0971 | -
rxn07181_c: 2-(S-Glutathionyl)Acetyl-Chloride:Glutathione 2-(S-Glutathionyl)Acetyltransferase | GSH + 2-(S-Glutathionyl)acetyl chloride <=> 2-(S-Glutathionyl)acetyl glutathione + H+ + Cl- | cytosol | 2.5.1.18 | sar:SAR0971 | -
rxn04896_c: Chloroacetyl-Chloride:Glutathione S-Chloroacetyltransferase | Chloroacetyl chloride + GSH <=> S-(2-Chloroacetyl)glutathione + H+ + Cl- | cytosol | 2.5.1.18 | sar:SAR0971 | -
rxn04832_c: 1-Nitro-5-Hydroxy-6-Glutathionyl-5,6-Dihydronaphthalene Glutathione-Lyase (Epoxide-Forming) | 1-Nitronaphthalene-5,6-oxide + GSH <=> 1-Nitro-5-hydroxy-6-glutathionyl-5,6-dihydronaphthalene | cytosol | 2.5.1.18 | sar:SAR0971 | -
rxn04830_c: 1-Nitro-7-Hydroxy-8-Glutathionyl-7,8-Dihydronaphthalene Glutathione-Lyase (Epoxide-Forming) | 1-Nitronaphthalene-7,8-oxide + GSH <=> 1-Nitro-7-hydroxy-8-glutathionyl-7,8-dihydronaphthalene | cytosol | 2.5.1.18 | sar:SAR0971 | -
rxn04873_c: 2,3-Dihydro-2-S-Glutathionyl-3-Hydroxy Bromobenzene Glutathione-Lyase (Epoxide-Forming) | Bromobenzene-2,3-oxide + GSH <=> 2,3-Dihydro-2-S-glutathionyl-3-hydroxy bromobenzene | cytosol | 2.5.1.18 | sar:SAR0971 | -
rxn15652_c: 7,8-dihydro-7-hydroxy-8-S-glutathionyl-benzo[a]pyrene hydrolase | Benzo[a]pyrene-cis-7,8-dihydrodiol + GSH <=> 7,8-Dihydro-7-hydroxy-8-S-glutathionyl-benzo[a]pyrene + H2O | cytosol | 2.5.1.18 | sar:SAR0971 | -
rxn04811_c: (1S)-Hydroxy-(2S)-Glutathionyl-1,2-Dihydronaphthalene Glutathione-Lyase (Epoxide-Forming) | (1S,2R)-Naphthalene epoxide + GSH <=> (1S)-Hydroxy-(2S)-glutathionyl-1,2-dihydronaphthalene | cytosol | 2.5.1.18 | sar:SAR0971 | -
rxn04894_c: S-(2,2-Dichloro-1-Hydroxy)Ethyl-Glutathione 2,2-Dichloroacetaldehyde-Lyase (Glutathione-Forming) | 2,2-Dichloroacetaldehyde + GSH <=> S-(2,2-Dichloro-1-hydroxy)ethyl glutathione | cytosol | 2.5.1.18 | sar:SAR0971 | -
rxn04886_c: 4,5-Dihydro-4-Hydroxy-5-S-Glutathionyl-Benzo[A]Pyrene Glutathione-Lyase (Epoxide-Forming) | Benzo[a]pyrene-4,5-oxide + GSH <=> 4,5-Dihydro-4-hydroxy-5-S-glutathionyl-benzo[a]pyrene | cytosol | 2.5.1.18 | sar:SAR0971 | -
rxn31883_c: 2-Bromoacetaldehyde:Glutathione S-(Formylmethyl)Transferase | 2-Bromoacetaldehyde + GSH <=> HBr + S-(Formylmethyl)glutathione + H+ | cytosol | 2.5.1.18 | sar:SAR0971 | -
rxn32152_c: 1,2-Dibromoethane:Glutathione Ethylenetransferase | 1,2-Dibromoethane + GSH <=> Glutathione episulfonium ion + H+ + 2 HBr | cytosol | 2.5.1.18 | sar:SAR0971 | -
rxn04810_c: (1R)-Glutathionyl-(2R)-Hydroxy-1,2-Dihydronaphthalene Glutathione-Lyase (Epoxide-Forming) | GSH + (1S,2R)-Naphthalene epoxide <=> (1R)-Glutathionyl-(2R)-hydroxy-1,2-dihydronaphthalene | cytosol | 2.5.1.18 | sar:SAR0971 | -
rxn04872_c: 3,4-Dihydro-3-Hydroxy-4-S-Glutathionyl Bromobenzene Glutathione-Lyase (Epoxide-Forming) | Bromobenzene-3,4-oxide + GSH <=> 3,4-Dihydro-3-hydroxy-4-S-glutathionyl bromobenzene | cytosol | 2.5.1.18 | sar:SAR0971 | -
rxn04833_c: 1-Nitro-5-Glutathionyl-6-Hydroxy-5,6-Dihydronaphthalene Glutathione-Lyase (Epoxide-Forming) | GSH + 1-Nitronaphthalene-5,6-oxide <=> 1-Nitro-5-glutathionyl-6-hydroxy-5,6-dihydronaphthalene | cytosol | 2.5.1.18 | sar:SAR0971 | -
rxn04809_c: (1R)-Hydroxy-(2R)-Glutathionyl-1,2-Dihydronaphthalene Glutathione-Lyase (Epoxide-Forming) | (1R,2S)-Naphthalene epoxide + GSH <=> (1R)-Hydroxy-(2R)-glutathionyl-1,2-dihydronaphthalene | cytosol | 2.5.1.18 | sar:SAR0971 | -
rxn04831_c: 1-Nitro-7-Glutathionyl-8-Hydroxy-7,8-Dihydronaphthalene Glutathione-Lyase (Epoxide-Forming) | GSH + 1-Nitronaphthalene-7,8-oxide <=> 1-Nitro-7-glutathionyl-8-hydroxy-7,8-dihydronaphthalene | cytosol | 2.5.1.18 | sar:SAR0971 | -
rxn32876_c: 1,2-Dihydronaphthalene-1,2-diol dehydrogenase | 1,2-Dihydronaphthalene-1,2-diol + NADP => 1,2-Naphthalenediol + NADPH + H+ | cytosol | 1.3.1.20 | pkb:B4V02_20495 | -